One subsystem of Path2Models BMID000000141937, a genome-scale metabolic model of Campylobacter curvus (strain 525.92): 1 reaction and 3 genes.
The model assigns no subsystems; reactions are grouped by the KEGG pathway of their KEGG reaction, so a group may be only a fragment of its pathway. Arrows are two-way because the pipeline did not curate directions.

reaction | equation | compartment | EC | gene rule | PMID
(1S,2R)-1-C-(indol-3-yl)glycerol 3-phosphate D-glyceraldehyde-3-phosphate-lyase | indole + D-glyceraldehyde 3-phosphate <-> (1S,2R)-1-C-(indol-3-yl)glycerol 3-phosphate(2-) | intracellular | 4.1.2.8, 4.2.1.20 | CCV52592_1687 or MetaCyc_GJ9P_1706_MONOMER or MetaCyc_GJ9P_1707_MONOMER | -

Subsystem: Benzoxazinoid biosynthesis